Pyrimidine synthesis in Streptococcus pneumoniae 2080076
Subsystem of AGORA2 Streptococcus pneumoniae 2080076, a genome-scale metabolic model of Streptococcus pneumoniae 2080076, version 2.01. It holds 22 reactions and 16 genes.

- 2 ATP + L-glutamine + H2O + Bicarbonate -> 2 ADP + Carbamoyl phosphate + L-glutamate + 2 H+ + phosphate in the cytosol. Carbamoyl-Phosphate Synthase (Glutamine-Hydrolysing) (EC 6.3.5.5), encoded by 914144.3.1188_1.peg or 914144.3.1189_4.peg.
- L-aspartate + Carbamoyl phosphate -> N-Carbamoyl-L-aspartate + H+ + phosphate in the cytosol. aspartate carbamoyltransferase (EC 2.1.3.2), encoded by 914144.3.1190_5.peg.
- (S)-dihydroorotate + H2O <-> N-Carbamoyl-L-aspartate + H+ in the cytosol. Dihydroorotase (EC 3.5.2.3), encoded by 914144.3.1084_6.peg.
- ATP + L-glutamine + H2O + UTP -> ADP + CTP + L-glutamate + 2 H+ + phosphate in the cytosol. CTP Synthase (Glutamine) (EC 6.3.4.2), encoded by 914144.3.454_19.peg.
- (S)-dihydroorotate + Fumarate -> Orotate + Succinate in the cytosol. Fumarate dependent DHORD (EC 1.3.98.1), encoded by 914144.3.698_9.peg or 914144.3.905_9.peg.
- Orotate + 5-Phospho-alpha-D-ribose 1-diphosphate -> Orotidine 5-phosphate + Diphosphate in the cytosol. Orotidine-5-phosphate pyrophosphate phosphoribosyltransferase (EC 2.4.2.10), encoded by 914144.3.638_13.peg.
- H+ + Orotidine 5-phosphate -> CO2 + UMP in the cytosol. Orotidine-5-Phosphate Decarboxylase (EC 4.1.1.23), encoded by 914144.3.637_14.peg.
- ATP + Uridine -> ADP + H+ + UMP in the cytosol. Uridine Kinase (ATP:Uridine) (EC 2.7.1.213, 2.7.1.48), encoded by AMCSP16_RS08555.
- Cytidine + dCTP -> CMP + dCDP + H+ in the cytosol. cytidine kinase (dCTP:Cytidine) (EC 2.7.1.48), encoded by AMCSP16_RS08555.
- Cytidine + dUTP -> CMP + dUDP + H+ in the cytosol. cytidine kinase (dUTP:Cytidine) (EC 2.7.1.48), encoded by AMCSP16_RS08555.
- Cytidine + dATP -> CMP + dADP + H+ in the cytosol. cytidine kinase (dATP:Cytidine) (EC 2.7.1.48), encoded by AMCSP16_RS08555.
- Cytidine + dGTP -> CMP + dGDP + H+ in the cytosol. cytidine kinase (dGTP:Cytidine) (EC 2.7.1.48), encoded by AMCSP16_RS08555.
- Cytidine + dTTP -> CMP + dTDP + H+ in the cytosol. cytidine kinase (dTTP:Cytidine) (EC 2.7.1.48), encoded by AMCSP16_RS08555.
- GTP + Uridine -> GDP + H+ + UMP in the cytosol. uridine kinase (GTP:Uridine) (EC 2.7.1.48), encoded by AMCSP16_RS08555.
- ITP(3-) + Uridine -> H+ + IDP(3-) + UMP in the cytosol. uridine kinase (ITP:Uridine) (EC 2.7.1.48), encoded by AMCSP16_RS08555.
- Uridine + UTP -> H+ + UDP + UMP in the cytosol. uridine kinase (UTP:Uridine) (EC 2.7.1.48), encoded by AMCSP16_RS08555.
- dCTP + Uridine -> dCDP + H+ + UMP in the cytosol. uridine kinase (dCTP:Uridine) (EC 2.7.1.48), encoded by AMCSP16_RS08555.
- dUTP + Uridine -> dUDP + H+ + UMP in the cytosol. uridine kinase (dUTP:Uridine) (EC 2.7.1.48), encoded by AMCSP16_RS08555.
- dATP + Uridine -> dADP + H+ + UMP in the cytosol. uridine kinase (dATP:Uridine) (EC 2.7.1.48), encoded by AMCSP16_RS08555.
- dGTP + Uridine -> dGDP + H+ + UMP in the cytosol. uridine kinase (dGTP:Uridine) (EC 2.7.1.48), encoded by AMCSP16_RS08555.
- dTTP + Uridine -> dTDP + H+ + UMP in the cytosol. uridine kinase (dTTP:Uridine) (EC 2.7.1.48), encoded by AMCSP16_RS08555.
- alpha-D-Ribose 5-phosphate + uracil <-> H2O + Pseudouridine 5-phosphate in the cytosol. yUMP synthetase (EC 4.2.1.70), encoded by (AMCSP16_RS10265 and AMCSP16_RS08565) or (unknown gene and AMCSP16_RS11450 and (AMCSP16_RS06180 or AMCSP16_RS04560) and AMCSP16_RS07335 and unknown genes.

Genes: 914144.3.1190_5.peg, 914144.3.1188_1.peg, 914144.3.1189_4.peg, 914144.3.454_19.peg, 914144.3.698_9.peg, 914144.3.905_9.peg, 914144.3.1084_6.peg, 914144.3.637_14.peg, 914144.3.638_13.peg, AMCSP16_RS08555, AMCSP16_RS10265, AMCSP16_RS08565, AMCSP16_RS11450, AMCSP16_RS06180, AMCSP16_RS04560, AMCSP16_RS07335